E_coli_K12_iJO1366 (ankueken/SCC): Lipopolysaccharide Biosynthesis / Recycling (part 2 of 2)
Organism: an organism or community that the file does not name
185 reactions and 51 genes.

90. 3-deoxy-D-manno-octulosonic acid transferase_k2 (MOAT2_k2), EC 2.4.99.13
   Enzyme_GPR_1239_complex => CMP [cytosol] + H+ [cytosol] + KDO(2)-lipid IV(A) [cytosol] + Enzyme_GPR_1239
   Genes: b3633

91. Endotoxin Synthesis (lauroyl transferase)_k1 (EDTXS1_k1), EC 2.3.1.241
   Dodecanoyl-ACP (n-C12:0ACP) [cytosol] + KDO(2)-lipid IV(A) [cytosol] + Enzyme_GPR_937 => Enzyme_GPR_937_complex
   Genes: b1054

92. Endotoxin Synthesis (lauroyl transferase)_k1 (EDTXS1_k1_rev), EC 2.3.1.241
   Enzyme_GPR_937_complex => Dodecanoyl-ACP (n-C12:0ACP) [cytosol] + KDO(2)-lipid IV(A) [cytosol] + Enzyme_GPR_937
   Genes: b1054

93. Endotoxin Synthesis (palmitoleoyl ACP)_k1 (EDTXS3_k1)
   cis-hexadec-9-enoyl-[acyl-carrier protein] (n-C16:1) [cytosol] + KDO(2)-lipid IV(A) [cytosol] + Enzyme_GPR_1079 => Enzyme_GPR_1079_complex
   Genes: b2378

94. Endotoxin Synthesis (palmitoleoyl ACP)_k1 (EDTXS3_k1_rev)
   Enzyme_GPR_1079_complex => cis-hexadec-9-enoyl-[acyl-carrier protein] (n-C16:1) [cytosol] + KDO(2)-lipid IV(A) [cytosol] + Enzyme_GPR_1079
   Genes: b2378

95. Endotoxin Synthesis (palmitoleoyl ACP)_k2 (EDTXS3_k2)
   Enzyme_GPR_1079_complex => acyl carrier protein [cytosol] + KDO(2)-lipid IV(A) with palmitoleoyl [cytosol] + Enzyme_GPR_1079
   Genes: b2378

96. UDP-N-acetylglucosamine acyltransferase_k2 (UAGAAT_k2_rev), EC 2.3.1.129
   acyl carrier protein [cytosol] + UDP-3-O-(3-hydroxytetradecanoyl)-N-acetylglucosamine [cytosol] + Enzyme_GPR_128 => Enzyme_GPR_128_complex
   Genes: b1094 and b0181

97. UDP-N-acetylglucosamine acyltransferase_k1 (UAGAAT_k1_rev), EC 2.3.1.129
   Enzyme_GPR_128_complex => (R)-3-Hydroxytetradecanoyl-[acyl-carrier protein] [cytosol] + UDP-N-acetyl-D-glucosamine [cytosol] + Enzyme_GPR_128
   Genes: b1094 and b0181

98. UDP-3-O-(3-hydroxymyristoyl)glucosamine acyltransferase_k1 (U23GAAT_k1), EC 2.3.1.191
   (R)-3-Hydroxytetradecanoyl-[acyl-carrier protein] [cytosol] + UDP-3-O-(3-hydroxytetradecanoyl)-D-glucosamine [cytosol] + Enzyme_GPR_815 => Enzyme_GPR_815_complex
   Genes: b0179

99. UDP-3-O-(3-hydroxymyristoyl)glucosamine acyltransferase_k1 (U23GAAT_k1_rev), EC 2.3.1.191
   Enzyme_GPR_815_complex => (R)-3-Hydroxytetradecanoyl-[acyl-carrier protein] [cytosol] + UDP-3-O-(3-hydroxytetradecanoyl)-D-glucosamine [cytosol] + Enzyme_GPR_815
   Genes: b0179

100. UDP-N-acetylglucosamine acyltransferase_k1 (UAGAAT_k1), EC 2.3.1.129
   (R)-3-Hydroxytetradecanoyl-[acyl-carrier protein] [cytosol] + UDP-N-acetyl-D-glucosamine [cytosol] + Enzyme_GPR_128 => Enzyme_GPR_128_complex
   Genes: b1094 and b0181

101. UDP-N-acetylglucosamine acyltransferase_k2 (UAGAAT_k2), EC 2.3.1.129
   Enzyme_GPR_128_complex => acyl carrier protein [cytosol] + UDP-3-O-(3-hydroxytetradecanoyl)-N-acetylglucosamine [cytosol] + Enzyme_GPR_128
   Genes: b1094 and b0181

102. UDP-3-O-acetylglucosamine deacetylase_k1 (UHGADA_k1), EC 3.5.1.108
   H2O [cytosol] + UDP-3-O-(3-hydroxytetradecanoyl)-N-acetylglucosamine [cytosol] + Enzyme_GPR_794 => Enzyme_GPR_794_complex
   Genes: b0096

103. UDP-3-O-acetylglucosamine deacetylase_k1 (UHGADA_k1_rev), EC 3.5.1.108
   Enzyme_GPR_794_complex => H2O [cytosol] + UDP-3-O-(3-hydroxytetradecanoyl)-N-acetylglucosamine [cytosol] + Enzyme_GPR_794
   Genes: b0096

104. UDP-3-O-acetylglucosamine deacetylase_k2 (UHGADA_k2), EC 3.5.1.108
   Enzyme_GPR_794_complex => Acetate [cytosol] + UDP-3-O-(3-hydroxytetradecanoyl)-D-glucosamine [cytosol] + Enzyme_GPR_794
   Genes: b0096

105. UDP-3-O-(3-hydroxymyristoyl)glucosamine acyltransferase_k2 (U23GAAT_k2), EC 2.3.1.191
   Enzyme_GPR_815_complex => acyl carrier protein [cytosol] + H+ [cytosol] + UDP-2,3-bis(3-hydroxytetradecanoyl)glucosamine [cytosol] + Enzyme_GPR_815
   Genes: b0179

106. Lipid A disaccaride synthase_k1 (LPADSS_k1), EC 2.4.1.182
   2,3-Bis(3-hydroxytetradecanoyl)-beta-D-glucosaminyl 1-phosphate [cytosol] + UDP-2,3-bis(3-hydroxytetradecanoyl)glucosamine [cytosol] + Enzyme_GPR_817 => Enzyme_GPR_817_complex
   Genes: b0182

107. Lipid A disaccaride synthase_k1 (LPADSS_k1_rev), EC 2.4.1.182
   Enzyme_GPR_817_complex => 2,3-Bis(3-hydroxytetradecanoyl)-beta-D-glucosaminyl 1-phosphate [cytosol] + UDP-2,3-bis(3-hydroxytetradecanoyl)glucosamine [cytosol] + Enzyme_GPR_817
   Genes: b0182

108. UDP-sugar hydrolase_k1 (USHD_k1), EC 3.6.1.54
   H2O [cytosol] + UDP-2,3-bis(3-hydroxytetradecanoyl)glucosamine [cytosol] + Enzyme_GPR_877 => Enzyme_GPR_877_complex
   Genes: b0524

109. UDP-sugar hydrolase_k1 (USHD_k1_rev), EC 3.6.1.54
   Enzyme_GPR_877_complex => H2O [cytosol] + UDP-2,3-bis(3-hydroxytetradecanoyl)glucosamine [cytosol] + Enzyme_GPR_877
   Genes: b0524

110. UDP-sugar hydrolase_k2 (USHD_k2), EC 3.6.1.54
   Enzyme_GPR_877_complex => 2 H+ [cytosol] + 2,3-Bis(3-hydroxytetradecanoyl)-beta-D-glucosaminyl 1-phosphate [cytosol] + UMP [cytosol] + Enzyme_GPR_877
   Genes: b0524

111. Lipid A disaccaride synthase_k2 (LPADSS_k2), EC 2.4.1.182
   Enzyme_GPR_817_complex => H+ [cytosol] + Lipid A Disaccharide [cytosol] + UDP [cytosol] + Enzyme_GPR_817
   Genes: b0182

112. Tetraacyldisaccharide 4'kinase_k1 (TDSK_k1), EC 2.7.1.130
   ATP [cytosol] + Lipid A Disaccharide [cytosol] + Enzyme_GPR_920 => Enzyme_GPR_920_complex
   Genes: b0915

113. Tetraacyldisaccharide 4'kinase_k1 (TDSK_k1_rev), EC 2.7.1.130
   Enzyme_GPR_920_complex => ATP [cytosol] + Lipid A Disaccharide [cytosol] + Enzyme_GPR_920
   Genes: b0915

114. Tetraacyldisaccharide 4'kinase_k2 (TDSK_k2), EC 2.7.1.130
   Enzyme_GPR_920_complex => ADP [cytosol] + H+ [cytosol] + 2,3,2'3'-Tetrakis(beta-hydroxymyristoyl)-D-glucosaminyl-1,6-beta-D-glucosamine 1,4'-bisphosphate [cytosol] + Enzyme_GPR_920
   Genes: b0915

115. Endotoxin Synthesis (myristoyl transferase)_k1 (EDTXS4_k1)
   KDO(2)-lipid IV(A) with palmitoleoyl [cytosol] + Myristoyl-ACP (n-C14:0ACP) [cytosol] + Enzyme_GPR_1023 => Enzyme_GPR_1023_complex
   Genes: b1855

116. Endotoxin Synthesis (myristoyl transferase)_k1 (EDTXS2_k1_rev), EC 2.3.1.243
   Enzyme_GPR_1023_complex => KDO(2)-lipid IV(A) with laurate [cytosol] + Myristoyl-ACP (n-C14:0ACP) [cytosol] + Enzyme_GPR_1023
   Genes: b1855

117. Endotoxin Synthesis (myristoyl transferase)_k1 (EDTXS2_k1), EC 2.3.1.243
   KDO(2)-lipid IV(A) with laurate [cytosol] + Myristoyl-ACP (n-C14:0ACP) [cytosol] + Enzyme_GPR_1023 => Enzyme_GPR_1023_complex
   Genes: b1855

118. Endotoxin Synthesis (myristoyl transferase)_k2 (EDTXS2_k2), EC 2.3.1.243
   Enzyme_GPR_1023_complex => acyl carrier protein [cytosol] + KDO(2)-lipid (A) [cytosol] + Enzyme_GPR_1023
   Genes: b1855

119. Endotoxin Synthesis (myristoyl transferase)_k1 (EDTXS4_k1_rev)
   Enzyme_GPR_1023_complex => KDO(2)-lipid IV(A) with palmitoleoyl [cytosol] + Myristoyl-ACP (n-C14:0ACP) [cytosol] + Enzyme_GPR_1023
   Genes: b1855

120. Endotoxin Synthesis (myristoyl transferase)_k2 (EDTXS4_k2)
   Enzyme_GPR_1023_complex => acyl carrier protein [cytosol] + cold adapted KDO(2)-lipid (A) [cytosol] + Enzyme_GPR_1023
   Genes: b1855

121. Endotoxin Synthesis (lauroyl transferase)_k2 (EDTXS1_k2), EC 2.3.1.241
   Enzyme_GPR_937_complex => acyl carrier protein [cytosol] + KDO(2)-lipid IV(A) with laurate [cytosol] + Enzyme_GPR_937
   Genes: b1054

122. 3-deoxy-D-manno-octulosonic acid transferase III (LPS core biosynthesis)_k2 (MOAT3C_k2)
   Enzyme_GPR_1230_complex => CMP [cytosol] + H+ [cytosol] + kdo-phospho-heptosyl-phospho-heptosyl-heptosyl-kdo2-lipidA [cytosol] + Enzyme_GPR_1230
   Genes: b3624

123. rhamnosyltransferase I (LPS core biosynthesis)_k1 (RHAT1_k1)
   dTDP-L-rhamnose [cytosol] + kdo-phospho-heptosyl-phospho-heptosyl-heptosyl-kdo2-lipidA [cytosol] + Enzyme_GPR_1235 => Enzyme_GPR_1235_complex
   Genes: b3629

124. rhamnosyltransferase I (LPS core biosynthesis)_k1 (RHAT1_k1_rev)
   Enzyme_GPR_1235_complex => dTDP-L-rhamnose [cytosol] + kdo-phospho-heptosyl-phospho-heptosyl-heptosyl-kdo2-lipidA [cytosol] + Enzyme_GPR_1235
   Genes: b3629

125. rhamnosyltransferase I (LPS core biosynthesis)_k2 (RHAT1_k2)
   Enzyme_GPR_1235_complex => dTDP [cytosol] + H+ [cytosol] + inner core oligosaccharide lipid A (E coli) [cytosol] + Enzyme_GPR_1235
   Genes: b3629

126. glucosyltransferase I (LPS core synthesis)_k1 (GLCTR1_k1)
   inner core oligosaccharide lipid A (E coli) [cytosol] + UDPglucose [cytosol] + Enzyme_GPR_1237 => Enzyme_GPR_1237_complex
   Genes: b3631

127. glucosyltransferase I (LPS core synthesis)_k1 (GLCTR1_k1_rev)
   Enzyme_GPR_1237_complex => inner core oligosaccharide lipid A (E coli) [cytosol] + UDPglucose [cytosol] + Enzyme_GPR_1237
   Genes: b3631

128. galactosyltransferase I (LPS core synthesis)_k1 (GALT1_k1)
   glucosyl-inner core oligosaccharide lipid A [cytosol] + UDPglucose [cytosol] + Enzyme_GPR_1234 => Enzyme_GPR_1234_complex
   Genes: b3628

129. galactosyltransferase I (LPS core synthesis)_k1 (GALT1_k1_rev)
   Enzyme_GPR_1234_complex => glucosyl-inner core oligosaccharide lipid A [cytosol] + UDPglucose [cytosol] + Enzyme_GPR_1234
   Genes: b3628

130. glucosyltransferase II (LPS core synthesis)_k1 (GLCTR2_k1)
   galactosyl-glucosyl-inner core oligosaccharide lipid A [cytosol] + UDPglucose [cytosol] + Enzyme_GPR_1233 => Enzyme_GPR_1233_complex
   Genes: b3627

131. glucosyltransferase II (LPS core synthesis)_k1 (GLCTR2_k1_rev)
   Enzyme_GPR_1233_complex => galactosyl-glucosyl-inner core oligosaccharide lipid A [cytosol] + UDPglucose [cytosol] + Enzyme_GPR_1233
   Genes: b3627

132. glucosyltransferase III (LPS core synthesis)_k1 (GLCTR3_k1)
   glucosyl-galactosyl-glucosyl-inner core oligosaccharide lipid A [cytosol] + UDPglucose [cytosol] + Enzyme_GPR_1232 => Enzyme_GPR_1232_complex
   Genes: b3626

133. glucosyltransferase III (LPS core synthesis)_k1 (GLCTR3_k1_rev)
   Enzyme_GPR_1232_complex => glucosyl-galactosyl-glucosyl-inner core oligosaccharide lipid A [cytosol] + UDPglucose [cytosol] + Enzyme_GPR_1232
   Genes: b3626

134. glucosyltransferase III (LPS core synthesis)_k2 (GLCTR3_k2)
   Enzyme_GPR_1232_complex => glucosyl-glucosyl-galactosyl-glucosyl-inner core oligosaccharide lipid A [cytosol] + H+ [cytosol] + UDP [cytosol] + Enzyme_GPR_1232
   Genes: b3626

135. glucosyltransferase II (LPS core synthesis)_k2 (GLCTR2_k2)
   Enzyme_GPR_1233_complex => glucosyl-galactosyl-glucosyl-inner core oligosaccharide lipid A [cytosol] + H+ [cytosol] + UDP [cytosol] + Enzyme_GPR_1233
   Genes: b3627

136. galactosyltransferase I (LPS core synthesis)_k2 (GALT1_k2)
   Enzyme_GPR_1234_complex => galactosyl-glucosyl-inner core oligosaccharide lipid A [cytosol] + H+ [cytosol] + UDP [cytosol] + Enzyme_GPR_1234
   Genes: b3628

137. glucosyltransferase I (LPS core synthesis)_k2 (GLCTR1_k2)
   Enzyme_GPR_1237_complex => glucosyl-inner core oligosaccharide lipid A [cytosol] + H+ [cytosol] + UDP [cytosol] + Enzyme_GPR_1237
   Genes: b3631

138. heptosyltransferase II (LPS core synthesis)_k2 (HEPT2_k2)
   Enzyme_GPR_1226_complex => ADP [cytosol] + H+ [cytosol] + heptosyl-heptosyl-kdo2-lipidA [cytosol] + Enzyme_GPR_1226
   Genes: b3620

139. LPS heptose kinase I (LPS core synthesis)_k1 (HEPK1_k1)
   ATP [cytosol] + heptosyl-heptosyl-kdo2-lipidA [cytosol] + Enzyme_GPR_1236 => Enzyme_GPR_1236_complex
   Genes: b3630

140. LPS heptose kinase I (LPS core synthesis)_k1 (HEPK1_k1_rev)
   Enzyme_GPR_1236_complex => ATP [cytosol] + heptosyl-heptosyl-kdo2-lipidA [cytosol] + Enzyme_GPR_1236
   Genes: b3630

141. LPS heptose kinase I (LPS core synthesis)_k2 (HEPK1_k2)
   Enzyme_GPR_1236_complex => ADP [cytosol] + H+ [cytosol] + phospho-heptosyl-heptosyl-kdo2-lipidA [cytosol] + Enzyme_GPR_1236
   Genes: b3630

142. heptosyltransferase I (LPS core synthesis)_k2 (HEPT1_k2), EC 2.4
   Enzyme_GPR_1227_complex => ADP [cytosol] + H+ [cytosol] + heptosyl-kdo2-lipidA [cytosol] + Enzyme_GPR_1227
   Genes: b3621

143. enterobacterial common antigen polymerase (periplasm)_k1 (ECAP1pp_k1)
   2 Undecaprenyl-diphospho N-acetylglucosamine-N-acetylmannosaminuronate-N-acetamido-4,6-dideoxy-D-galactose [periplasm] + Enzyme_GPR_298 => Enzyme_GPR_298_complex
   Genes: b3793 and b3785

144. enterobacterial common antigen polymerase (periplasm)_k1 (ECAP1pp_k1_rev)
   Enzyme_GPR_298_complex => 2 Undecaprenyl-diphospho N-acetylglucosamine-N-acetylmannosaminuronate-N-acetamido-4,6-dideoxy-D-galactose [periplasm] + Enzyme_GPR_298
   Genes: b3793 and b3785

145. enterobacterial common antigen polymerase (periplasm)_k1 (ECAP2pp_k1)
   (enterobacterial common antigen)x2 undecaprenyl-diphosphate [periplasm] + Undecaprenyl-diphospho N-acetylglucosamine-N-acetylmannosaminuronate-N-acetamido-4,6-dideoxy-D-galactose [periplasm] + Enzyme_GPR_298 => Enzyme_GPR_298_complex
   Genes: b3793 and b3785

146. enterobacterial common antigen polymerase (periplasm)_k2 (ECAP1pp_k2)
   Enzyme_GPR_298_complex => (enterobacterial common antigen)x2 undecaprenyl-diphosphate [periplasm] + H+ [periplasm] + Undecaprenyl diphosphate [periplasm] + Enzyme_GPR_298
   Genes: b3793 and b3785

147. enterobacterial common antigen polymerase (periplasm)_k1 (ECAP3pp_k1)
   (enterobacterial common antigen)x3 undecaprenyl-diphosphate [periplasm] + Undecaprenyl-diphospho N-acetylglucosamine-N-acetylmannosaminuronate-N-acetamido-4,6-dideoxy-D-galactose [periplasm] + Enzyme_GPR_298 => Enzyme_GPR_298_complex
   Genes: b3793 and b3785

148. enterobacterial common antigen polymerase (periplasm)_k1 (ECAP2pp_k1_rev)
   Enzyme_GPR_298_complex => (enterobacterial common antigen)x2 undecaprenyl-diphosphate [periplasm] + Undecaprenyl-diphospho N-acetylglucosamine-N-acetylmannosaminuronate-N-acetamido-4,6-dideoxy-D-galactose [periplasm] + Enzyme_GPR_298
   Genes: b3793 and b3785

149. enterobacterial common antigen polymerase (periplasm)_k2 (ECAP2pp_k2)
   Enzyme_GPR_298_complex => (enterobacterial common antigen)x3 undecaprenyl-diphosphate [periplasm] + H+ [periplasm] + Undecaprenyl diphosphate [periplasm] + Enzyme_GPR_298
   Genes: b3793 and b3785

150. enterobacterial common antigen polymerase (periplasm)_k1 (ECAP3pp_k1_rev)
   Enzyme_GPR_298_complex => (enterobacterial common antigen)x3 undecaprenyl-diphosphate [periplasm] + Undecaprenyl-diphospho N-acetylglucosamine-N-acetylmannosaminuronate-N-acetamido-4,6-dideoxy-D-galactose [periplasm] + Enzyme_GPR_298
   Genes: b3793 and b3785

151. enterobacterial common antigen polymerase (periplasm)_k2 (ECAP3pp_k2)
   Enzyme_GPR_298_complex => (enterobacterial common antigen)x4 undecaprenyl-diphosphate [periplasm] + H+ [periplasm] + Undecaprenyl diphosphate [periplasm] + Enzyme_GPR_298
   Genes: b3793 and b3785

152. enterobacterial common antigen transferase (flippase, cytoplasm to periplasm)_k1 (ECAtpp_k1)
   Undecaprenyl-diphospho N-acetylglucosamine-N-acetylmannosaminuronate-N-acetamido-4,6-dideoxy-D-galactose [cytosol] + Enzyme_GPR_1265 => Enzyme_GPR_1265_complex
   Genes: b3792

153. enterobacterial common antigen transferase (flippase, cytoplasm to periplasm)_k1 (ECAtpp_k1_rev)
   Enzyme_GPR_1265_complex => Undecaprenyl-diphospho N-acetylglucosamine-N-acetylmannosaminuronate-N-acetamido-4,6-dideoxy-D-galactose [cytosol] + Enzyme_GPR_1265
   Genes: b3792

154. enterobacterial common antigen transferase (flippase, cytoplasm to periplasm)_k2 (ECAtpp_k2)
   Enzyme_GPR_1265_complex => Undecaprenyl-diphospho N-acetylglucosamine-N-acetylmannosaminuronate-N-acetamido-4,6-dideoxy-D-galactose [periplasm] + Enzyme_GPR_1265
   Genes: b3792

155. D-glycero-D-manno-hepose 1-phosphate adenyltransferase_k1 (GMHEPAT_k1), EC 2.7.7.70
   ATP [cytosol] + D-Glycero-D-manno-heptose 1-phosphate [cytosol] + H+ [cytosol] + Enzyme_GPR_1164 => Enzyme_GPR_1164_complex
   Genes: b3052

156. D-glycero-D-manno-hepose 1-phosphate adenyltransferase_k1 (GMHEPAT_k1_rev), EC 2.7.7.70
   Enzyme_GPR_1164_complex => ATP [cytosol] + D-Glycero-D-manno-heptose 1-phosphate [cytosol] + H+ [cytosol] + Enzyme_GPR_1164
   Genes: b3052

157. D-glycero-D-manno-heptose 7-phosphate kinase_k1 (GMHEPK_k1)
   ATP [cytosol] + D-Glycero-D-manno-heptose 7-phosphate [cytosol] + Enzyme_GPR_1164 => Enzyme_GPR_1164_complex
   Genes: b3052

158. D-glycero-D-manno-hepose 1-phosphate adenyltransferase_k2 (GMHEPAT_k2), EC 2.7.7.70
   Enzyme_GPR_1164_complex => ADP-D-glycero-D-manno-heptose [cytosol] + Diphosphate [cytosol] + Enzyme_GPR_1164
   Genes: b3052

159. D-glycero-D-manno-heptose 7-phosphate kinase_k1 (GMHEPK_k1_rev)
   Enzyme_GPR_1164_complex => ATP [cytosol] + D-Glycero-D-manno-heptose 7-phosphate [cytosol] + Enzyme_GPR_1164
   Genes: b3052

160. D-glycero-D-manno-heptose 7-phosphate kinase_k2 (GMHEPK_k2)
   Enzyme_GPR_1164_complex => ADP [cytosol] + D-Glycero-D-manno-heptose 1,7-bisphosphate [cytosol] + H+ [cytosol] + Enzyme_GPR_1164
   Genes: b3052

161. D-glycero-D-manno-heptose 1,7-bisphosphate phosphatase_k1 (GMHEPPA_k1)
   D-Glycero-D-manno-heptose 1,7-bisphosphate [cytosol] + H2O [cytosol] + Enzyme_GPR_818 => Enzyme_GPR_818_complex
   Genes: b0200

162. D-glycero-D-manno-heptose 1,7-bisphosphate phosphatase_k1 (GMHEPPA_k1_rev)
   Enzyme_GPR_818_complex => D-Glycero-D-manno-heptose 1,7-bisphosphate [cytosol] + H2O [cytosol] + Enzyme_GPR_818
   Genes: b0200

163. D-glycero-D-manno-heptose 1,7-bisphosphate phosphatase_k2 (GMHEPPA_k2)
   Enzyme_GPR_818_complex => D-Glycero-D-manno-heptose 1-phosphate [cytosol] + Phosphate [cytosol] + Enzyme_GPR_818
   Genes: b0200

164. 3-deoxy-manno-octulosonate cytidylyltransferase_k1 (KDOCT2_k1), EC 2.7.7.38
   CTP [cytosol] + 3-Deoxy-D-manno-2-octulosonate [cytosol] + Enzyme_GPR_921 => Enzyme_GPR_921_complex
   Genes: b0918

165. 3-deoxy-manno-octulosonate cytidylyltransferase_k1 (KDOCT2_k1_rev), EC 2.7.7.38
   Enzyme_GPR_921_complex => CTP [cytosol] + 3-Deoxy-D-manno-2-octulosonate [cytosol] + Enzyme_GPR_921
   Genes: b0918

166. 3-deoxy-manno-octulosonate cytidylyltransferase_k2 (KDOCT2_k2), EC 2.7.7.38
   Enzyme_GPR_921_complex => CMP-3-deoxy-D-manno-octulosonate [cytosol] + Diphosphate [cytosol] + Enzyme_GPR_921
   Genes: b0918

167. 3-deoxy-manno-octulosonate-8-phosphatase_k1 (KDOPP_k1), EC 3.1.3.45
   H2O [cytosol] + 3-Deoxy-D-manno-octulosonate 8-phosphate [cytosol] + Enzyme_GPR_1185 => Enzyme_GPR_1185_complex
   Genes: b3198

168. 3-deoxy-manno-octulosonate-8-phosphatase_k1 (KDOPP_k1_rev), EC 3.1.3.45
   Enzyme_GPR_1185_complex => H2O [cytosol] + 3-Deoxy-D-manno-octulosonate 8-phosphate [cytosol] + Enzyme_GPR_1185
   Genes: b3198

169. 3-deoxy-manno-octulosonate-8-phosphatase_k2 (KDOPP_k2), EC 3.1.3.45
   Enzyme_GPR_1185_complex => 3-Deoxy-D-manno-2-octulosonate [cytosol] + Phosphate [cytosol] + Enzyme_GPR_1185
   Genes: b3198

170. 3-deoxy -D-manno-octulosonic -acid 8-phosphate synthase_k1 (KDOPS_k1), EC 4.1.2.16
   D-Arabinose 5-phosphate [cytosol] + H2O [cytosol] + Phosphoenolpyruvate [cytosol] + Enzyme_GPR_959 => Enzyme_GPR_959_complex
   Genes: b1215

171. 3-deoxy -D-manno-octulosonic -acid 8-phosphate synthase_k1 (KDOPS_k1_rev), EC 4.1.2.16
   Enzyme_GPR_959_complex => D-Arabinose 5-phosphate [cytosol] + H2O [cytosol] + Phosphoenolpyruvate [cytosol] + Enzyme_GPR_959
   Genes: b1215

172. 3-deoxy -D-manno-octulosonic -acid 8-phosphate synthase_k2 (KDOPS_k2), EC 4.1.2.16
   Enzyme_GPR_959_complex => 3-Deoxy-D-manno-octulosonate 8-phosphate [cytosol] + Phosphate [cytosol] + Enzyme_GPR_959
   Genes: b1215

173. sedoheptulose 7-phosphate isomerase_k1 (S7PI_k1), EC 5.3.1.28
   Sedoheptulose 7-phosphate [cytosol] + Enzyme_GPR_821 => Enzyme_GPR_821_complex
   Genes: b0222

174. sedoheptulose 7-phosphate isomerase_k1 (S7PI_k1_rev), EC 5.3.1.28
   Enzyme_GPR_821_complex => Sedoheptulose 7-phosphate [cytosol] + Enzyme_GPR_821
   Genes: b0222

175. sedoheptulose 7-phosphate isomerase_k2 (S7PI_k2), EC 5.3.1.28
   Enzyme_GPR_821_complex => D-Glycero-D-manno-heptose 7-phosphate [cytosol] + Enzyme_GPR_821
   Genes: b0222

176. UDP-glucuronate C-4'' decarboxylase_k1 (UDPGDC_k1), EC 1.1.1.305
   Nicotinamide adenine dinucleotide [cytosol] + UDP-D-glucuronate [cytosol] + Enzyme_GPR_1062 => Enzyme_GPR_1062_complex
   Genes: b2255

177. UDP-glucuronate C-4'' decarboxylase_k1 (UDPGDC_k1_rev), EC 1.1.1.305
   Enzyme_GPR_1062_complex => Nicotinamide adenine dinucleotide [cytosol] + UDP-D-glucuronate [cytosol] + Enzyme_GPR_1062
   Genes: b2255

178. UDP-L-Ara4N formyltransferase_k1 (ULA4NFT_k1), EC 2.1.2.13
   10-Formyltetrahydrofolate [cytosol] + uridine 5''-diphospho-{beta}-4-deoxy-4-amino-L-arabinose [cytosol] + Enzyme_GPR_1062 => Enzyme_GPR_1062_complex
   Genes: b2255

179. UDP-glucuronate C-4'' decarboxylase_k2 (UDPGDC_k2), EC 1.1.1.305
   Enzyme_GPR_1062_complex => CO2 [cytosol] + Nicotinamide adenine dinucleotide - reduced [cytosol] + UDP-4-keto-pyranose [cytosol] + Enzyme_GPR_1062
   Genes: b2255

180. UDP-4''-ketopentose:UDP-4-amino-4-deoxy-L-arabinose aminotransferase_k1 (UDPKAAT_k1), EC 2.6.1.87
   L-Glutamate [cytosol] + UDP-4-keto-pyranose [cytosol] + Enzyme_GPR_1060 => Enzyme_GPR_1060_complex
   Genes: b2253

181. UDP-4''-ketopentose:UDP-4-amino-4-deoxy-L-arabinose aminotransferase_k1 (UDPKAAT_k1_rev), EC 2.6.1.87
   Enzyme_GPR_1060_complex => L-Glutamate [cytosol] + UDP-4-keto-pyranose [cytosol] + Enzyme_GPR_1060
   Genes: b2253

182. UDP-4''-ketopentose:UDP-4-amino-4-deoxy-L-arabinose aminotransferase_k2 (UDPKAAT_k2_rev), EC 2.6.1.87
   2-Oxoglutarate [cytosol] + uridine 5''-diphospho-{beta}-4-deoxy-4-amino-L-arabinose [cytosol] + Enzyme_GPR_1060 => Enzyme_GPR_1060_complex
   Genes: b2253

183. UDP-4''-ketopentose:UDP-4-amino-4-deoxy-L-arabinose aminotransferase_k2 (UDPKAAT_k2), EC 2.6.1.87
   Enzyme_GPR_1060_complex => 2-Oxoglutarate [cytosol] + uridine 5''-diphospho-{beta}-4-deoxy-4-amino-L-arabinose [cytosol] + Enzyme_GPR_1060
   Genes: b2253

184. UDP-L-Ara4N formyltransferase_k1 (ULA4NFT_k1_rev), EC 2.1.2.13
   Enzyme_GPR_1062_complex => 10-Formyltetrahydrofolate [cytosol] + uridine 5''-diphospho-{beta}-4-deoxy-4-amino-L-arabinose [cytosol] + Enzyme_GPR_1062
   Genes: b2255

185. UDP-L-Ara4N formyltransferase_k2 (ULA4NFT_k2), EC 2.1.2.13
   Enzyme_GPR_1062_complex => H+ [cytosol] + 5,6,7,8-Tetrahydrofolate [cytosol] + uridine 5''-diphospho-{beta}-4-deoxy-4-formamido-L-arabinose [cytosol] + Enzyme_GPR_1062
   Genes: b2255